One subsystem of AGORA2 Rhodococcus equi NBRC 101255, a genome-scale metabolic model of Rhodococcus equi NBRC 101255, version 2.01: 153 reactions and 132 genes (part 2 of 3).

- 14-methyl-trans-hexa-dec-2-enoyl-ACP + H+ + NADPH → 14-methyl-hexa-decanoyl-ACP + NADP+ in the cytosol. 14mtpalm2eACP[c][e]:nad[c]P+ oxidoreductase (A-specific) (EC 1.3.1.10), encoded by g.208134.CDS.200. MetaNetX MNXR27656.
- 14-methyl-trans-hexa-dec-2-enoyl-ACP + H+ + NADH → 14-methyl-hexa-decanoyl-ACP + NAD+ in the cytosol. 14-methyl-trans-hexa-dec-2-enoyl-ACPNAD+ oxidoreductase (A-specific) (EC 1.3.1.9), encoded by g.208134.CDS.2682. MetaNetX MNXR27712.
- 12-methyl-trans-tetra-dec-2-enoyl-ACP + H+ + NADH → 12-methyl-tetra-decanoyl-ACP + NAD+ in the cytosol. 12-methyl-trans-tetra-dec-2-enoyl-ACPNAD+ oxidoreductase (A-specific) (EC 1.3.1.9), encoded by g.208134.CDS.2682. MetaNetX MNXR27711.
- 10-methyl-trans-dodec-2-enoyl-ACP + H+ + NADH → 10-methyl-dodecanoyl-ACP + NAD+ in the cytosol. 10-methyl-trans-dodec-2-enoyl-ACPNAD+ oxidoreductase (A-specific) (EC 1.3.1.9), encoded by g.208134.CDS.2682. MetaNetX MNXR27710.
- 8-methyl-trans-dec-2-enoyl-ACP + H+ + NADH → 8-methyl-decanoyl-ACP + NAD+ in the cytosol. 8-methyl-trans-dec-2-enoyl-ACPNAD+ oxidoreductase (A-specific) (EC 1.3.1.9), encoded by g.208134.CDS.2682. MetaNetX MNXR27709.
- 6-methyl-trans-oct-2-enoyl-ACP + H+ + NADH → 6-methyl-octanoyl-ACP + NAD+ in the cytosol. 6-methyl-trans-oct-2-enoyl-ACPNAD+ oxidoreductase (A-specific) (EC 1.3.1.9), encoded by g.208134.CDS.2682. MetaNetX MNXR27708.
- 4-methyl-trans-hex-2-enoyl-ACP + H+ + NADH → 4-methyl-hexanoyl-ACP + NAD+ in the cytosol. 4-methyl-trans-hex-2-enoyl-ACPNAD+ oxidoreductase (A-specific) (EC 1.3.1.9), encoded by g.208134.CDS.2682. MetaNetX MNXR27707.
- H+ + NADH + trans-Dec-2-enoyl-[acyl-carrier protein] → Decanoyl-ACP (n-C10:0ACP) + NAD+ in the cytosol. enoyl-[acyl-carrier-protein] reductase (NADH) (n-C10:0) (EC 1.3.1.9), encoded by g.208134.CDS.2682. MetaNetX MNXR68768.
- Decanoyl-ACP (n-C10:0ACP) + H+ + Malonyl-[acyl-carrier protein] → 3-Oxododecanoyl-[acyl-carrier protein] + acyl carrier protein + CO2 in the cytosol. 3-oxoacyl-[acyl-carrier-protein] synthase (n-C12:0) (EC 2.3.1.41), encoded by (g.208134.CDS.3340 or g.208134.CDS.3060) and (g.208134.CDS.4762 or g.208134.CDS.2679). MetaNetX MNXR81381.
- 3-Oxododecanoyl-[acyl-carrier protein] + H+ + NADPH ⇌ (R)-3-Hydroxydodecanoyl-[acyl-carrier protein] + NADP+ in the cytosol. 3-oxoacyl-[acyl-carrier-protein] reductase (n-C12:0) (EC 1.1.1.100), encoded by g.208134.CDS.4841 or g.208134.CDS.2888 or g.208134.CDS.4279 or g.208134.CDS.2815 or g.208134.CDS.60 or g.208134.CDS.4420 or g.208134.CDS.2288 or g.208134.CDS.821 or g.208134.CDS.4563 or g.208134.CDS.4381 or g.208134.CDS.63 or g.208134.CDS.1966 or g.208134.CDS.1403 or g.208134.CDS.4412 or g.208134.CDS.4644 or g.208134.CDS.626 or g.208134.CDS.873 or g.208134.CDS.2108 or g.208134.CDS.4160 or g.208134.CDS.1379 or g.208134.CDS.1071 or g.208134.CDS.3424 or g.208134.CDS.989 or g.208134.CDS.858 or g.208134.CDS.354 or g.208134.CDS.2388 or g.208134.CDS.176 or g.208134.CDS.964 or g.208134.CDS.3255 or g.208134.CDS.4474 or g.208134.CDS.4445 or g.208134.CDS.187 or g.208134.CDS.4507 or g.208134.CDS.93 or g.208134.CDS.4092 or g.208134.CDS.4322 or g.208134.CDS.667 or g.208134.CDS.1038 or g.208134.CDS.2162 or g.208134.CDS.169 or g.208134.CDS.255 or g.208134.CDS.4860. MetaNetX MNXR68184.
- H+ + NADPH + trans-Dec-2-enoyl-[acyl-carrier protein] → Decanoyl-ACP (n-C10:0ACP) + NADP+ in the cytosol. enoyl-[acyl-carrier-protein] reductase (NADPH) (n-C10:0) (EC 1.3.1.10), encoded by g.208134.CDS.200. MetaNetX MNXR68769.
- 10-methyl-trans-undec-2-enoyl-ACP + H+ + NADPH → 10-methyl-undecanoyl-ACP + NADP+ in the cytosol. 10mtundec2eACP[c][e]:nad[c]P+ oxidoreductase (A-specific) (EC 1.3.1.10), encoded by g.208134.CDS.200. MetaNetX MNXR27698.
- 10-methyl-undecanoyl-ACP + H+ + Malonyl-[acyl-carrier protein] → 12-methyl-3-oxo-tridecanoyl-ACP + acyl carrier protein + CO2 in the cytosol. 10-methyl-undecanoyl-ACPmalonyl-[acyl-carrier-protein] C-acyltransferase (decarboxylating) (EC 2.3.1.41), encoded by (g.208134.CDS.4762 or g.208134.CDS.2679) and (g.208134.CDS.3340 or g.208134.CDS.3060). MetaNetX MNXR47572.
- 12-methyl-3-oxo-tridecanoyl-ACP + H+ + NADPH ⇌ 12-methyl-3-hydroxy-tridecanoyl-ACP + NADP+ in the cytosol. 12-methyl-3-oxo-tridecanoyl-ACPNADP+ oxidoreductase (EC 1.1.1.100), encoded by g.208134.CDS.4507 or g.208134.CDS.4322 or g.208134.CDS.4092 or g.208134.CDS.93 or g.208134.CDS.1038 or g.208134.CDS.667 or g.208134.CDS.169 or g.208134.CDS.2162 or g.208134.CDS.255 or g.208134.CDS.4860 or g.208134.CDS.989 or g.208134.CDS.1071 or g.208134.CDS.3424 or g.208134.CDS.858 or g.208134.CDS.176 or g.208134.CDS.354 or g.208134.CDS.2388 or g.208134.CDS.4474 or g.208134.CDS.187 or g.208134.CDS.4445 or g.208134.CDS.964 or g.208134.CDS.3255 or g.208134.CDS.1403 or g.208134.CDS.1966 or g.208134.CDS.4381 or g.208134.CDS.63 or g.208134.CDS.4412 or g.208134.CDS.4644 or g.208134.CDS.873 or g.208134.CDS.2108 or g.208134.CDS.626 or g.208134.CDS.1379 or g.208134.CDS.4160 or g.208134.CDS.4841 or g.208134.CDS.2888 or g.208134.CDS.4279 or g.208134.CDS.4420 or g.208134.CDS.2288 or g.208134.CDS.2815 or g.208134.CDS.60 or g.208134.CDS.4563 or g.208134.CDS.821. MetaNetX MNXR27700.
- 10-methyl-trans-undec-2-enoyl-ACP + H+ + NADH → 10-methyl-undecanoyl-ACP + NAD+ in the cytosol. 10-methyl-trans-undec-2-enoyl-ACPNAD+ oxidoreductase (A-specific) (EC 1.3.1.9), encoded by g.208134.CDS.2682. MetaNetX MNXR27722.
- H+ + NADH + trans-Dodec-2-enoyl-[acyl-carrier protein] → Dodecanoyl-ACP (n-C12:0ACP) + NAD+ in the cytosol. enoyl-[acyl-carrier-protein] reductase (NADH) (n-C12:0) (EC 1.3.1.9), encoded by g.208134.CDS.2682. MetaNetX MNXR68770.
- Dodecanoyl-ACP (n-C12:0ACP) + H+ + Malonyl-[acyl-carrier protein] → 3-Oxotetradecanoyl-[acyl-carrier protein] + acyl carrier protein + CO2 in the cytosol. 3-oxoacyl-[acyl-carrier-protein] synthase (n-C14:0) (EC 2.3.1.41), encoded by (g.208134.CDS.2679 or g.208134.CDS.4762) and (g.208134.CDS.3060 or g.208134.CDS.3340). MetaNetX MNXR81382.
- 3-Oxotetradecanoyl-[acyl-carrier protein] + H+ + NADPH ⇌ (R)-3-Hydroxytetradecanoyl-[acyl-carrier protein] + NADP+ in the cytosol. 3-oxoacyl-[acyl-carrier-protein] reductase (n-C14:0) (EC 1.1.1.100), encoded by g.208134.CDS.626 or g.208134.CDS.2108 or g.208134.CDS.873 or g.208134.CDS.4160 or g.208134.CDS.1379 or g.208134.CDS.63 or g.208134.CDS.4381 or g.208134.CDS.1403 or g.208134.CDS.1966 or g.208134.CDS.4644 or g.208134.CDS.4412 or g.208134.CDS.60 or g.208134.CDS.2815 or g.208134.CDS.4420 or g.208134.CDS.2288 or g.208134.CDS.821 or g.208134.CDS.4563 or g.208134.CDS.4841 or g.208134.CDS.2888 or g.208134.CDS.4279 or g.208134.CDS.667 or g.208134.CDS.1038 or g.208134.CDS.4860 or g.208134.CDS.255 or g.208134.CDS.2162 or g.208134.CDS.169 or g.208134.CDS.4507 or g.208134.CDS.93 or g.208134.CDS.4092 or g.208134.CDS.4322 or g.208134.CDS.3255 or g.208134.CDS.964 or g.208134.CDS.4474 or g.208134.CDS.4445 or g.208134.CDS.187 or g.208134.CDS.3424 or g.208134.CDS.1071 or g.208134.CDS.989 or g.208134.CDS.354 or g.208134.CDS.176 or g.208134.CDS.2388 or g.208134.CDS.858. MetaNetX MNXR68185.
- H+ + NADPH + trans-Dodec-2-enoyl-[acyl-carrier protein] → Dodecanoyl-ACP (n-C12:0ACP) + NADP+ in the cytosol. enoyl-[acyl-carrier-protein] reductase (NADPH) (n-C12:0) (EC 1.3.1.10), encoded by g.208134.CDS.200. MetaNetX MNXR68771.
- 12-methyl-trans-tridec-2-enoyl-ACP + H+ + NADPH → 12-methyl-tridecanoyl-ACP + NADP+ in the cytosol. 12mttritec2eACP[c][e]:nad[c]P+ oxidoreductase (A-specific) (EC 1.3.1.10), encoded by g.208134.CDS.200. MetaNetX MNXR27702.
- 12-methyl-tridecanoyl-ACP + H+ + Malonyl-[acyl-carrier protein] → 14-methyl-3-oxo-pentadecanoyl-ACP + acyl carrier protein + CO2 in the cytosol. 12-methyl-tridecanoyl-ACPmalonyl-[acyl-carrier-protein] C-acyltransferase (decarboxylating) (EC 2.3.1.41), encoded by (g.208134.CDS.3060 or g.208134.CDS.3340) and (g.208134.CDS.4762 or g.208134.CDS.2679). MetaNetX MNXR47573.
- 14-methyl-3-oxo-pentadecanoyl-ACP + H+ + NADPH ⇌ 14-methyl-3-hydroxy-pentadecanoyl-ACP + NADP+ in the cytosol. 14-methyl-3-oxo-pentadecanoyl-ACPNADP+ oxidoreductase (EC 1.1.1.100), encoded by g.208134.CDS.255 or g.208134.CDS.4860 or g.208134.CDS.2162 or g.208134.CDS.169 or g.208134.CDS.667 or g.208134.CDS.1038 or g.208134.CDS.93 or g.208134.CDS.4092 or g.208134.CDS.4322 or g.208134.CDS.4507 or g.208134.CDS.964 or g.208134.CDS.3255 or g.208134.CDS.4445 or g.208134.CDS.4474 or g.208134.CDS.187 or g.208134.CDS.2388 or g.208134.CDS.354 or g.208134.CDS.176 or g.208134.CDS.858 or g.208134.CDS.3424 or g.208134.CDS.1071 or g.208134.CDS.989 or g.208134.CDS.4160 or g.208134.CDS.1379 or g.208134.CDS.626 or g.208134.CDS.2108 or g.208134.CDS.873 or g.208134.CDS.4644 or g.208134.CDS.4412 or g.208134.CDS.63 or g.208134.CDS.4381 or g.208134.CDS.1403 or g.208134.CDS.1966 or g.208134.CDS.821 or g.208134.CDS.4563 or g.208134.CDS.60 or g.208134.CDS.2815 or g.208134.CDS.2288 or g.208134.CDS.4420 or g.208134.CDS.4279 or g.208134.CDS.2888 or g.208134.CDS.4841. MetaNetX MNXR27704.
- 12-methyl-trans-tridec-2-enoyl-ACP + H+ + NADH → 12-methyl-tridecanoyl-ACP + NAD+ in the cytosol. 12-methyl-trans-tridec-2-enoyl-ACPNAD+ oxidoreductase (A-specific) (EC 1.3.1.9), encoded by g.208134.CDS.2682. MetaNetX MNXR27723.
- H+ + NADH + trans-Tetradec-2-enoyl-[acyl-carrier protein] → Myristoyl-ACP (n-C14:0ACP) + NAD+ in the cytosol. enoyl-[acyl-carrier-protein] reductase (NADH) (n-C14:0) (EC 1.3.1.9), encoded by g.208134.CDS.2682. MetaNetX MNXR68773.
- H+ + Malonyl-[acyl-carrier protein] + Myristoyl-ACP (n-C14:0ACP) → 3-Oxohexadecanoyl-[acyl-carrier protein] + acyl carrier protein + CO2 in the cytosol. 3-oxoacyl-[acyl-carrier-protein] synthase (n-C16:0) (EC 2.3.1.41), encoded by (g.208134.CDS.2679 or g.208134.CDS.4762) and (g.208134.CDS.3060 or g.208134.CDS.3340). MetaNetX MNXR81383.
- 3-Oxohexadecanoyl-[acyl-carrier protein] + H+ + NADPH ⇌ R-3-hydroxypalmitoyl-[acyl-carrier protein] + NADP+ in the cytosol. 3-oxoacyl-[acyl-carrier-protein] reductase (n-C16:0) (EC 1.1.1.100), encoded by g.208134.CDS.1379 or g.208134.CDS.4160 or g.208134.CDS.873 or g.208134.CDS.2108 or g.208134.CDS.626 or g.208134.CDS.4644 or g.208134.CDS.4412 or g.208134.CDS.1966 or g.208134.CDS.1403 or g.208134.CDS.4381 or g.208134.CDS.63 or g.208134.CDS.4563 or g.208134.CDS.821 or g.208134.CDS.2288 or g.208134.CDS.4420 or g.208134.CDS.2815 or g.208134.CDS.60 or g.208134.CDS.4279 or g.208134.CDS.2888 or g.208134.CDS.4841 or g.208134.CDS.169 or g.208134.CDS.2162 or g.208134.CDS.4860 or g.208134.CDS.255 or g.208134.CDS.1038 or g.208134.CDS.667 or g.208134.CDS.4322 or g.208134.CDS.4092 or g.208134.CDS.93 or g.208134.CDS.4507 or g.208134.CDS.4474 or g.208134.CDS.187 or g.208134.CDS.4445 or g.208134.CDS.3255 or g.208134.CDS.964 or g.208134.CDS.858 or g.208134.CDS.2388 or g.208134.CDS.354 or g.208134.CDS.176 or g.208134.CDS.989 or g.208134.CDS.1071 or g.208134.CDS.3424. MetaNetX MNXR68186.
- H+ + NADPH + trans-Tetradec-2-enoyl-[acyl-carrier protein] → Myristoyl-ACP (n-C14:0ACP) + NADP+ in the cytosol. enoyl-[acyl-carrier-protein] reductase (NADPH) (n-C14:0) (EC 1.3.1.10), encoded by g.208134.CDS.200. MetaNetX MNXR68774.
- 14-methyl-trans-pentadec-2-enoyl-ACP + H+ + NADPH → 14-methyl-pentadecanoyl-ACP + NADP+ in the cytosol. 14mtpentdec2eACP[c][e]:nad[c]P+ oxidoreductase (A-specific) (EC 1.3.1.10), encoded by g.208134.CDS.200. MetaNetX MNXR27706.
- 14-methyl-trans-pentadec-2-enoyl-ACP + H+ + NADH → 14-methyl-pentadecanoyl-ACP + NAD+ in the cytosol. 14-methyl-trans-pentadec-2-enoyl-ACPNAD+ oxidoreductase (A-specific) (EC 1.3.1.9), encoded by g.208134.CDS.2682. MetaNetX MNXR27724.
- H+ + NADH + trans-Hexadec-2-enoyl-[acyl-carrier protein] → NAD+ + Palmitoyl-ACP (n-C16:0ACP) in the cytosol. enoyl-[acyl-carrier-protein] reductase (NADH) (n-C16:0) (EC 1.3.1.9), encoded by g.208134.CDS.2682. MetaNetX MNXR74372.
- H+ + Malonyl-[acyl-carrier protein] + Palmitoyl-ACP (n-C16:0ACP) → 3-Oxooctadecanoyl-[acyl-carrier protein] + acyl carrier protein + CO2 in the cytosol. 3-oxoacyl-[acyl-carrier-protein] synthase (n-C18:0) (EC 2.3.1.41), encoded by (g.208134.CDS.3340 or g.208134.CDS.3060) and (g.208134.CDS.2679 or g.208134.CDS.4762). MetaNetX MNXR79893.
- 3-Oxooctadecanoyl-[acyl-carrier protein] + H+ + NADPH ⇌ (R)-3-Hydroxyoctadecanoyl-[acyl-carrier protein] + NADP+ in the cytosol. 3-oxoacyl-[acyl-carrier-protein] reductase (n-C18:0) (EC 1.1.1.100), encoded by g.208134.CDS.4841 or g.208134.CDS.4279 or g.208134.CDS.2888 or g.208134.CDS.4420 or g.208134.CDS.2288 or g.208134.CDS.60 or g.208134.CDS.2815 or g.208134.CDS.4563 or g.208134.CDS.821 or g.208134.CDS.1403 or g.208134.CDS.1966 or g.208134.CDS.63 or g.208134.CDS.4381 or g.208134.CDS.4644 or g.208134.CDS.4412 or g.208134.CDS.2108 or g.208134.CDS.873 or g.208134.CDS.626 or g.208134.CDS.1379 or g.208134.CDS.4160 or g.208134.CDS.989 or g.208134.CDS.3424 or g.208134.CDS.1071 or g.208134.CDS.354 or g.208134.CDS.2388 or g.208134.CDS.176 or g.208134.CDS.858 or g.208134.CDS.4474 or g.208134.CDS.187 or g.208134.CDS.4445 or g.208134.CDS.3255 or g.208134.CDS.964 or g.208134.CDS.4507 or g.208134.CDS.4322 or g.208134.CDS.93 or g.208134.CDS.4092 or g.208134.CDS.1038 or g.208134.CDS.667 or g.208134.CDS.4860 or g.208134.CDS.255 or g.208134.CDS.169 or g.208134.CDS.2162. MetaNetX MNXR27735.
- H+ + NADPH + trans-Hexadec-2-enoyl-[acyl-carrier protein] → NADP+ + Palmitoyl-ACP (n-C16:0ACP) in the cytosol. enoyl-[acyl-carrier-protein] reductase (NADPH) (n-C16:0) (EC 1.3.1.10), encoded by g.208134.CDS.200. MetaNetX MNXR74373.
- H+ + NADH + trans-octadec-2-enoyl-[acyl-carrier protein] → NAD+ + Octadecanoyl-ACP (n-C18:0ACP) in the cytosol. enoyl-[acyl-carrier-protein] reductase (NADH) (n-C18:0) (EC 1.3.1.9), encoded by g.208134.CDS.2682. MetaNetX MNXR27738.
- H+ + NADPH + trans-octadec-2-enoyl-[acyl-carrier protein] → NADP+ + Octadecanoyl-ACP (n-C18:0ACP) in the cytosol. enoyl-[acyl-carrier-protein] reductase (NADPH) (n-C18:0) (EC 1.3.1.10), encoded by g.208134.CDS.200. MetaNetX MNXR27737.
- But-2-enoyl-[acyl-carrier protein] + H+ + NADH → Butyryl-ACP (n-C4:0ACP) + NAD+ in the cytosol. enoyl-[acyl-carrier-protein] reductase (NADH) (n-C4:0) (EC 1.3.1.9), encoded by g.208134.CDS.2682.
- Butyryl-ACP (n-C4:0ACP) + H+ + Malonyl-[acyl-carrier protein] → 3-Oxohexanoyl-[acyl-carrier protein] + acyl carrier protein + CO2 in the cytosol. 3-oxoacyl-[acyl-carrier-protein] synthase (n-C6:0) (EC 2.3.1.41), encoded by (g.208134.CDS.3340 or g.208134.CDS.3060) and (g.208134.CDS.2679 or g.208134.CDS.4762). MetaNetX MNXR81385.
- 3-Oxohexanoyl-[acyl-carrier protein] + H+ + NADPH ⇌ (R)-3-Hydroxyhexanoyl-[acyl-carrier protein] + NADP+ in the cytosol. 3-oxoacyl-[acyl-carrier-protein] reductase (n-C6:0) (EC 1.1.1.100), encoded by g.208134.CDS.354 or g.208134.CDS.2388 or g.208134.CDS.176 or g.208134.CDS.858 or g.208134.CDS.989 or g.208134.CDS.3424 or g.208134.CDS.1071 or g.208134.CDS.4474 or g.208134.CDS.4445 or g.208134.CDS.187 or g.208134.CDS.3255 or g.208134.CDS.964 or g.208134.CDS.4322 or g.208134.CDS.4092 or g.208134.CDS.93 or g.208134.CDS.4507 or g.208134.CDS.4860 or g.208134.CDS.255 or g.208134.CDS.2162 or g.208134.CDS.169 or g.208134.CDS.1038 or g.208134.CDS.667 or g.208134.CDS.4279 or g.208134.CDS.2888 or g.208134.CDS.4841 or g.208134.CDS.4563 or g.208134.CDS.821 or g.208134.CDS.2288 or g.208134.CDS.4420 or g.208134.CDS.60 or g.208134.CDS.2815 or g.208134.CDS.4644 or g.208134.CDS.4412 or g.208134.CDS.1403 or g.208134.CDS.1966 or g.208134.CDS.4381 or g.208134.CDS.63 or g.208134.CDS.1379 or g.208134.CDS.4160 or g.208134.CDS.2108 or g.208134.CDS.873 or g.208134.CDS.626. MetaNetX MNXR68190.
- But-2-enoyl-[acyl-carrier protein] + H+ + NADPH → Butyryl-ACP (n-C4:0ACP) + NADP+ in the cytosol. enoyl-[acyl-carrier-protein] reductase (NADPH) (n-C4:0) (EC 1.3.1.10), encoded by g.208134.CDS.200. MetaNetX MNXR1844.
- 4-methyl-trans-pent-2-enoyl-ACP + H+ + NADPH → 4-methyl-pentanoyl-ACP + NADP+ in the cytosol. 4mtpent2eACP[c][e]:nad[c]P+ oxidoreductase (A-specific) (EC 1.3.1.10), encoded by g.208134.CDS.200. MetaNetX MNXR27686.
- 4-methyl-pentanoyl-ACP + H+ + Malonyl-[acyl-carrier protein] → 6-methyl-3-oxo-heptanoyl-ACP + acyl carrier protein + CO2 in the cytosol. 4-methyl-pentanoyl-ACPmalonyl-[acyl-carrier-protein] C-acyltransferase (decarboxylating) (EC 2.3.1.41), encoded by (g.208134.CDS.4762 or g.208134.CDS.2679) and (g.208134.CDS.3340 or g.208134.CDS.3060). MetaNetX MNXR47569.
- 6-methyl-3-oxo-heptanoyl-ACP + H+ + NADPH ⇌ 6-methyl-3-hydroxy-heptanoyl-ACP + NADP+ in the cytosol. 6-methyl-3-oxo-heptanoyl-ACPNADP+ oxidoreductase (EC 1.1.1.100), encoded by g.208134.CDS.4841 or g.208134.CDS.2888 or g.208134.CDS.4279 or g.208134.CDS.2815 or g.208134.CDS.60 or g.208134.CDS.2288 or g.208134.CDS.4420 or g.208134.CDS.821 or g.208134.CDS.4563 or g.208134.CDS.63 or g.208134.CDS.4381 or g.208134.CDS.1403 or g.208134.CDS.1966 or g.208134.CDS.4644 or g.208134.CDS.4412 or g.208134.CDS.626 or g.208134.CDS.873 or g.208134.CDS.2108 or g.208134.CDS.4160 or g.208134.CDS.1379 or g.208134.CDS.1071 or g.208134.CDS.3424 or g.208134.CDS.989 or g.208134.CDS.858 or g.208134.CDS.354 or g.208134.CDS.2388 or g.208134.CDS.176 or g.208134.CDS.964 or g.208134.CDS.3255 or g.208134.CDS.187 or g.208134.CDS.4445 or g.208134.CDS.4474 or g.208134.CDS.4507 or g.208134.CDS.4092 or g.208134.CDS.93 or g.208134.CDS.4322 or g.208134.CDS.667 or g.208134.CDS.1038 or g.208134.CDS.2162 or g.208134.CDS.169 or g.208134.CDS.255 or g.208134.CDS.4860. MetaNetX MNXR27688.
- 4-methyl-trans-pent-2-enoyl-ACP + H+ + NADH → 4-methyl-pentanoyl-ACP + NAD+ in the cytosol. 4-methyl-trans-pent-2-enoyl-ACPNAD+ oxidoreductase (A-specific) (EC 1.3.1.9), encoded by g.208134.CDS.2682. MetaNetX MNXR27719.
- H+ + NADH + trans-Hex-2-enoyl-[acyl-carrier protein] → Hexanoyl-ACP (n-C6:0ACP) + NAD+ in the cytosol. enoyl-[acyl-carrier-protein] reductase (NADH) (n-C6:0) (EC 1.3.1.9), encoded by g.208134.CDS.2682. MetaNetX MNXR68780.
- H+ + Hexanoyl-ACP (n-C6:0ACP) + Malonyl-[acyl-carrier protein] → 3-Oxooctanoyl-[acyl-carrier protein] + acyl carrier protein + CO2 in the cytosol. 3-oxoacyl-[acyl-carrier-protein] synthase (n-C8:0) (EC 2.3.1.41), encoded by (g.208134.CDS.4762 or g.208134.CDS.2679) and (g.208134.CDS.3340 or g.208134.CDS.3060). MetaNetX MNXR81386.
- 3-Oxooctanoyl-[acyl-carrier protein] + H+ + NADPH ⇌ (R)-3-Hydroxyoctanoyl-[acyl-carrier protein] + NADP+ in the cytosol. 3-oxoacyl-[acyl-carrier-protein] reductase (n-C8:0) (EC 1.1.1.100), encoded by g.208134.CDS.4507 or g.208134.CDS.4322 or g.208134.CDS.93 or g.208134.CDS.4092 or g.208134.CDS.1038 or g.208134.CDS.667 or g.208134.CDS.4860 or g.208134.CDS.255 or g.208134.CDS.2162 or g.208134.CDS.169 or g.208134.CDS.989 or g.208134.CDS.3424 or g.208134.CDS.1071 or g.208134.CDS.354 or g.208134.CDS.2388 or g.208134.CDS.176 or g.208134.CDS.858 or g.208134.CDS.187 or g.208134.CDS.4474 or g.208134.CDS.4445 or g.208134.CDS.3255 or g.208134.CDS.964 or g.208134.CDS.1966 or g.208134.CDS.1403 or g.208134.CDS.63 or g.208134.CDS.4381 or g.208134.CDS.4644 or g.208134.CDS.4412 or g.208134.CDS.2108 or g.208134.CDS.873 or g.208134.CDS.626 or g.208134.CDS.1379 or g.208134.CDS.4160 or g.208134.CDS.4841 or g.208134.CDS.4279 or g.208134.CDS.2888 or g.208134.CDS.4420 or g.208134.CDS.2288 or g.208134.CDS.60 or g.208134.CDS.2815 or g.208134.CDS.4563 or g.208134.CDS.821. MetaNetX MNXR68191.
- H+ + NADPH + trans-Hex-2-enoyl-[acyl-carrier protein] → Hexanoyl-ACP (n-C6:0ACP) + NADP+ in the cytosol. enoyl-[acyl-carrier-protein] reductase (NADPH) (n-C6:0) (EC 1.3.1.10), encoded by g.208134.CDS.200. MetaNetX MNXR68781.
- 6-methyl-trans-hept-2-enoyl-ACP + H+ + NADPH → 6-methyl-heptanoyl-ACP + NADP+ in the cytosol. 6mthept2eACP[c][e]:nad[c]P+ oxidoreductase (A-specific) (EC 1.3.1.10), encoded by g.208134.CDS.200. MetaNetX MNXR27690.
- 6-methyl-heptanoyl-ACP + H+ + Malonyl-[acyl-carrier protein] → 8-methyl-3-oxo-nonanoyl-ACP + acyl carrier protein + CO2 in the cytosol. 6-methyl-heptanoyl-ACPmalonyl-[acyl-carrier-protein] C-acyltransferase (decarboxylating) (EC 2.3.1.41), encoded by (g.208134.CDS.2679 or g.208134.CDS.4762) and (g.208134.CDS.3060 or g.208134.CDS.3340). MetaNetX MNXR47570.
- 8-methyl-3-oxo-nonanoyl-ACP + H+ + NADPH ⇌ 8-methyl-3-hydroxy-nonanoyl-ACP + NADP+ in the cytosol. 8-methyl-3-oxo-nonanoyl-ACPNADP+ oxidoreductase (EC 1.1.1.100), encoded by g.208134.CDS.2888 or g.208134.CDS.4279 or g.208134.CDS.4841 or g.208134.CDS.821 or g.208134.CDS.4563 or g.208134.CDS.2815 or g.208134.CDS.60 or g.208134.CDS.4420 or g.208134.CDS.2288 or g.208134.CDS.4644 or g.208134.CDS.4412 or g.208134.CDS.4381 or g.208134.CDS.63 or g.208134.CDS.1403 or g.208134.CDS.1966 or g.208134.CDS.4160 or g.208134.CDS.1379 or g.208134.CDS.626 or g.208134.CDS.873 or g.208134.CDS.2108 or g.208134.CDS.858 or g.208134.CDS.176 or g.208134.CDS.354 or g.208134.CDS.2388 or g.208134.CDS.1071 or g.208134.CDS.3424 or g.208134.CDS.989 or g.208134.CDS.3255 or g.208134.CDS.964 or g.208134.CDS.4474 or g.208134.CDS.187 or g.208134.CDS.4445 or g.208134.CDS.4092 or g.208134.CDS.93 or g.208134.CDS.4322 or g.208134.CDS.4507 or g.208134.CDS.2162 or g.208134.CDS.169 or g.208134.CDS.255 or g.208134.CDS.4860 or g.208134.CDS.667 or g.208134.CDS.1038. MetaNetX MNXR27692.
- 6-methyl-trans-hept-2-enoyl-ACP + H+ + NADH → 6-methyl-heptanoyl-ACP + NAD+ in the cytosol. 6-methyl-trans-hept-2-enoyl-ACPNAD+ oxidoreductase (A-specific) (EC 1.3.1.9), encoded by g.208134.CDS.2682. MetaNetX MNXR27720.
- H+ + NADH + trans-Oct-2-enoyl-[acyl-carrier protein] → NAD+ + Octanoyl-ACP (n-C8:0ACP) in the cytosol. enoyl-[acyl-carrier-protein] reductase (NADH) (n-C8:0) (EC 1.3.1.9), encoded by g.208134.CDS.2682. MetaNetX MNXR68782.
- H+ + Malonyl-[acyl-carrier protein] + Octanoyl-ACP (n-C8:0ACP) → 3-Oxodecanoyl-[acyl-carrier protein] + acyl carrier protein + CO2 in the cytosol. 3-oxoacyl-[acyl-carrier-protein] synthase (n-C10:0) (EC 2.3.1.41), encoded by (g.208134.CDS.3340 or g.208134.CDS.3060) and (g.208134.CDS.4762 or g.208134.CDS.2679). MetaNetX MNXR81380.
- 3-Oxodecanoyl-[acyl-carrier protein] + H+ + NADPH ⇌ (R)-3-Hydroxydecanoyl-[acyl-carrier protein] + NADP+ in the cytosol. 3-oxoacyl-[acyl-carrier-protein] reductase (n-C10:0) (EC 1.1.1.100), encoded by g.208134.CDS.873 or g.208134.CDS.2108 or g.208134.CDS.626 or g.208134.CDS.1379 or g.208134.CDS.4160 or g.208134.CDS.1403 or g.208134.CDS.1966 or g.208134.CDS.4381 or g.208134.CDS.63 or g.208134.CDS.4644 or g.208134.CDS.4412 or g.208134.CDS.4420 or g.208134.CDS.2288 or g.208134.CDS.2815 or g.208134.CDS.60 or g.208134.CDS.4563 or g.208134.CDS.821 or g.208134.CDS.4841 or g.208134.CDS.4279 or g.208134.CDS.2888 or g.208134.CDS.1038 or g.208134.CDS.667 or g.208134.CDS.2162 or g.208134.CDS.169 or g.208134.CDS.255 or g.208134.CDS.4860 or g.208134.CDS.4507 or g.208134.CDS.4322 or g.208134.CDS.93 or g.208134.CDS.4092 or g.208134.CDS.4474 or g.208134.CDS.187 or g.208134.CDS.4445 or g.208134.CDS.964 or g.208134.CDS.3255 or g.208134.CDS.989 or g.208134.CDS.1071 or g.208134.CDS.3424 or g.208134.CDS.858 or g.208134.CDS.2388 or g.208134.CDS.354 or g.208134.CDS.176. MetaNetX MNXR68183.
- H+ + NADPH + trans-Oct-2-enoyl-[acyl-carrier protein] → NADP+ + Octanoyl-ACP (n-C8:0ACP) in the cytosol. enoyl-[acyl-carrier-protein] reductase (NADPH) (n-C8:0) (EC 1.3.1.10), encoded by g.208134.CDS.200. MetaNetX MNXR68783.
- 8-methyl-trans-non-2-enoyl-ACP + H+ + NADPH → 8-methyl-nonanoyl-ACP + NADP+ in the cytosol. 8mtnon2eACP[c][e]:nad[c]P+ oxidoreductase (A-specific) (EC 1.3.1.10), encoded by g.208134.CDS.200. MetaNetX MNXR27694.
- 8-methyl-nonanoyl-ACP + H+ + Malonyl-[acyl-carrier protein] → 10-methyl-3-oxo-undecanoyl-ACP + acyl carrier protein + CO2 in the cytosol. 8-methyl-nonanoyl-ACPmalonyl-[acyl-carrier-protein] C-acyltransferase (decarboxylating) (EC 2.3.1.41), encoded by (g.208134.CDS.4762 or g.208134.CDS.2679) and (g.208134.CDS.3340 or g.208134.CDS.3060). MetaNetX MNXR47571.
- 10-methyl-3-oxo-undecanoyl-ACP + H+ + NADPH ⇌ 10-methyl-3-hydroxy-undecanoyl-ACP + NADP+ in the cytosol. 10-methyl-3-oxo-undecanoyl-ACPNADP+ oxidoreductase (EC 1.1.1.100), encoded by g.208134.CDS.3255 or g.208134.CDS.964 or g.208134.CDS.4474 or g.208134.CDS.187 or g.208134.CDS.4445 or g.208134.CDS.176 or g.208134.CDS.354 or g.208134.CDS.2388 or g.208134.CDS.858 or g.208134.CDS.3424 or g.208134.CDS.1071 or g.208134.CDS.989 or g.208134.CDS.4860 or g.208134.CDS.255 or g.208134.CDS.2162 or g.208134.CDS.169 or g.208134.CDS.667 or g.208134.CDS.1038 or g.208134.CDS.4092 or g.208134.CDS.93 or g.208134.CDS.4322 or g.208134.CDS.4507 or g.208134.CDS.821 or g.208134.CDS.4563 or g.208134.CDS.60 or g.208134.CDS.2815 or g.208134.CDS.4420 or g.208134.CDS.2288 or g.208134.CDS.4279 or g.208134.CDS.2888 or g.208134.CDS.4841 or g.208134.CDS.4160 or g.208134.CDS.1379 or g.208134.CDS.626 or g.208134.CDS.2108 or g.208134.CDS.873 or g.208134.CDS.4644 or g.208134.CDS.4412 or g.208134.CDS.63 or g.208134.CDS.4381 or g.208134.CDS.1403 or g.208134.CDS.1966. MetaNetX MNXR27696.
- 8-methyl-trans-non-2-enoyl-ACP + H+ + NADH → 8-methyl-nonanoyl-ACP + NAD+ in the cytosol. 8-methyl-trans-non-2-enoyl-ACPNAD+ oxidoreductase (A-specific) (EC 1.3.1.9), encoded by g.208134.CDS.2682. MetaNetX MNXR27721.
- 2-Methylprop-2-enoyl-CoA + H2O → (S)-3-Hydroxyisobutyryl-CoA in the cytosol. 3-hydroxyacyl-CoA dehydratase (3-hydroxyisobutyryl-CoA) (EC 4.2.1.17), encoded by g.208134.CDS.4432 or (g.208134.CDS.306 or g.208134.CDS.1810 or g.208134.CDS.3324 or g.208134.CDS.3162 or g.208134.CDS.1311 or g.208134.CDS.766 or g.208134.CDS.11 or g.208134.CDS.4746 or g.208134.CDS.4347 or g.208134.CDS.1367 or g.208134.CDS.4874 or g.208134.CDS.1936 or g.208134.CDS.1559 or g.208134.CDS.1183 or g.208134.CDS.2622 or g.208134.CDS.1439 or g.208134.CDS.1292 or g.208134.CDS.258 or g.208134.CDS.4100 or g.208134.CDS.4194 or g.208134.CDS.325 or g.208134.CDS.362 or g.208134.CDS.1930 or g.208134.CDS.3396 or g.208134.CDS.4072). MetaNetX MNXR32870.

Subsystem: Fatty acid synthesis